SRR9205708.asm1 (Gibbons-Lab/2021_microbiome_course_data): NAD Metabolism
Organism: an organism or community that the file does not name
6 reactions and 5 genes.
The model file names no subsystems; reactions are grouped by the subsystem or pathway that their identifiers have in BiGG, VMH, KEGG or MetaCyc, so a group may be only a fragment of its pathway.

1. Deamino-NAD+ nucleotidohydrolase, EC 3.6.1.22, 3.6.1.9
   Deamino-NAD+ + H2O => AMP + 2 H+ + Nicotinate D-ribonucleotide  (cytosol)
   Genes: k141_119_19 or k141_82_32

2. 5'-nucleotidase, EC 3.1.3.-, 3.1.3.5
   H2O + Nicotinate D-ribonucleotide => Nicotinate D-ribonucleoside + Phosphate  (cytosol)
   Genes: k141_117_16

3. Nicotinate-mononucleotide adenylyltransferase, EC 6.3.5.1
   ATP + Deamino-NAD+ + L-Glutamine + H2O => AMP + L-Glutamate + H+ + Nicotinamide adenine dinucleotide + Diphosphate  (cytosol)
   Genes: k141_30_22

4. Nicotinamide ribonucleotide phosphohydrolase, EC 3.1.3.-, 3.1.3.5
   H2O + NMN => Phosphate + N Ribosylnicotinamide  (cytosol)
   Genes: k141_117_16

5. Purine nucleoside phosphorylase, EC 2.4.2.1
   Phosphate + N Ribosylnicotinamide <=> H+ + Nicotinamide + Alpha-D-Ribose 1-phosphate  (cytosol)
   Genes: k141_97_3

6. Nucleotide phosphatase, EC 2.4.2.1
   H+ + Nicotinate + Alpha-D-Ribose 1-phosphate => Nicotinate D-ribonucleoside + Phosphate  (cytosol)
   Genes: k141_97_3

Genes: k141_119_19, k141_82_32, k141_30_22, k141_117_16, k141_97_3